Exopolysaccharide biosynthesis - Neisseria meningitidis M01-240149 (serogroup B)
KEGG pathway nmm00543
Organism: Neisseria meningitidis M01-240149 (serogroup B) (Prokaryotes > Bacteria > Betaproteobacteria > Neisseria)
The steps and any description are KEGG's general ones. This genome's genes are matched to them by orthology.
Class: Metabolism > Glycan biosynthesis and metabolism

Extracellular polysaccharides or exopolysaccharides (EPS) are diverse macromolecules synthesized by microorganisms and secreted into the surrounding environment. Major parts of biofilms for bacterial communities are formed by exopolysaccharides, such as colonic acid, alginate, Psl polysaccharide, poly-N-acetyl-glucosamine and vibrio polysaccharide. Other examples of EPSs include amylovoran and stewartan in plant-pathogenic bacteria, as well as industrially used xanthan.

Genes
cysE (NMBM01240149_1542): serine O-acetyltransferase [K00640; EC 2.3.1.30]
